AGORA2 Escherichia coli KTE28: Glycolysis/gluconeogenesis
Organism: Escherichia coli KTE28
38 reactions and 69 genes.

1. 6-phospho-beta-glucosidase (6PHBG), EC 3.2.1.86
   Water + Salicin 6-phosphate → 2-(Hydroxymethyl)phenol + D-Glucose 6-phosphate  (cytosol)
   Genes: WEO_RS07900 or WP_001350137.1 or WP_001527098.1 or WEO_RS03680

2. alpha-D-Glucose 6-phosphate ketol-isomerase (G6PI), EC 5.3.1.9
   D-Glucose 6-phosphate ⇌ beta-D-glucose 6-phosphate  (cytosol)
   Genes: WP_000789981.1 or WEO_RS02005

3. beta-D-Glucose 6-phosphate ketol-isomerase (G6PI3), EC 5.3.1.9
   beta-D-glucose 6-phosphate ⇌ D-Fructose 6-phosphate  (cytosol)
   Genes: WP_000789981.1 or WEO_RS02005

4. Phosphofructokinase (PFK), EC 2.7.1.11
   ATP + D-Fructose 6-phosphate → ADP + D-Fructose 1,6-bisphosphate + proton  (cytosol)
   Genes: 1169347.3.1989_23.peg or 1169347.3.4357_22.peg

5. Fructose-Bisphosphate Aldolase (FBA), EC 4.1.2.13
   D-Fructose 1,6-bisphosphate ⇌ Dihydroxyacetone phosphate + Glyceraldehyde 3-phosphate  (cytosol)
   Genes: 1169347.3.2428_4.peg or 1169347.3.3277_5.peg or 1169347.3.3878_5.peg

6. Triose-Phosphate Isomerase (TPI), EC 5.3.1.1
   Dihydroxyacetone phosphate ⇌ Glyceraldehyde 3-phosphate  (cytosol)
   Genes: 1169347.3.4360_45.peg

7. Glyceraldehyde-3-Phosphate Dehydrogenase (GAPD), EC 1.2.1.12, 1.2.1.59
   Glyceraldehyde 3-phosphate + Nicotinamide adenine dinucleotide + hydrogenphosphate ⇌ 3-Phospho-D-glyceroyl phosphate + proton + Nicotinamide adenine dinucleotide - reduced  (cytosol)
   Genes: 1169347.3.1526_11.peg

8. Acylphosphatase (ACYP), EC 3.6.1.7
   3-Phospho-D-glyceroyl phosphate + Water → 3-Phospho-D-glycerate + proton + hydrogenphosphate  (cytosol)
   Genes: WEO_RS18520

9. Phosphoglycerate Kinase (PGK), EC 2.7.2.3
   3-Phospho-D-glycerate + ATP ⇌ 3-Phospho-D-glyceroyl phosphate + ADP  (cytosol)
   Genes: 1169347.3.3278_30.peg

10. Diphosphoglyceromutase (DPGM), EC 5.4.2.4
   3-Phospho-D-glyceroyl phosphate ⇌ 2,3-bisphosphonato-D-glycerate(5-) + proton  (cytosol)
   Genes: WEO_RS12075

11. Phosphoglycerate Mutase (PGM), EC 5.4.2.1, 5.4.2.11, 5.4.2.12
   D-Glycerate 2-phosphate ⇌ 3-Phospho-D-glycerate  (cytosol)
   Genes: 1169347.3.48_33.peg or 1169347.3.788_33.peg

12. Fructose-Bisphosphatase (FBP), EC 3.1.3.11
   D-Fructose 1,6-bisphosphate + Water → D-Fructose 6-phosphate + hydrogenphosphate  (cytosol)
   Genes: 1169347.3.3287_10.peg or 1169347.3.4366_10.peg or 1169347.3.4724_8.peg

13. Glucose-6-Phosphate Isomerase (PGI), EC 5.3.1.9
   D-Glucose 6-phosphate ⇌ D-Fructose 6-phosphate  (cytosol)
   Genes: 1169347.3.4471_27.peg

14. phosphoglucomutase (PGMT2), EC 5.4.2.2
   beta D-Glucose 1-phosphate ⇌ beta-D-glucose 6-phosphate  (cytosol)
   Genes: (WP_000775772.1 or WEO_RS16495) or (WEO_RS16495 or WP_000775772.1)

15. Phosphoglucomutase (PGMT), EC 5.4.2.2, 5.4.2.5, 5.4.2.8
   D-Glucose 1-phosphate ⇌ D-Glucose 6-phosphate  (cytosol)
   Genes: (WEO_RS19780 or WP_001295873.1) or (WP_000775772.1 or WEO_RS16495)

16. Salicin 6 phosphate glucohydrolase (6PHBG2), EC 3.2.1.86
   Water + Salicin 6-phosphate → 2-(Hydroxymethyl)phenol + beta-D-glucose 6-phosphate  (cytosol)
   Genes: (WP_001350137.1 or WEO_RS03680 or WP_001527098.1 or WEO_RS07900) or (WEO_RS07900 or WP_001527098.1 or WP_001350137.1 or WEO_RS03680)

17. Arbutin 6-phosphate glucohydrolase (AB6PGH), EC 3.2.1.86
   Arbutin 6-phosphate + Water → D-Glucose 6-phosphate + Hydroquinone  (cytosol)
   Genes: WP_001350137.1 or WEO_RS03680 or WP_001527098.1 or WEO_RS07900

18. Arbutin 6-phosphate glucohydrolase (AB6PGH2), EC 3.2.1.86
   Arbutin 6-phosphate + Water → beta-D-glucose 6-phosphate + Hydroquinone  (cytosol)
   Genes: (WEO_RS07900 or WEO_RS03680 or WP_001350137.1 or WP_001527098.1) or (WP_001350137.1 or WP_001527098.1 or WEO_RS03680 or WEO_RS07900)

19. alpha-D-Hexose 1-phosphate 1,6-phosphomutase (AHPPM)
   alpha-D-Hexose 1-phosphate ⇌ alpha-D-Hexose 6-phosphate  (cytosol)
   Genes: WP_000775772.1 or WEO_RS16495

20. alcohol dehydrogenase (ethanol) (ALCD2x), EC 1.1.1.1, 1.1.1.71
   Ethanol + Nicotinamide adenine dinucleotide ⇌ Acetaldehyde + proton + Nicotinamide adenine dinucleotide - reduced  (cytosol)
   Genes: (WP_001058802.1 or WEO_RS21280 or WEO_RS00645 or WP_001526755.1 or WEO_RS16860 or WEO_RS19840 or WEO_RS04370 or WP_001528229.1 or WEO_RS15715) or (WP_001528229.1 or WEO_RS15715 or WEO_RS19840 or WEO_RS04370 or WEO_RS16860 or WP_001526755.1 or WP_001058802.1 or WEO_RS00645 or WEO_RS21280)

21. Aldehyde Dehydrogenase (Acetaldehyde, NAD) (ALDD2x), EC 1.2.1.3, 1.2.1.5
   Acetaldehyde + Water + Nicotinamide adenine dinucleotide → Acetate + 2 proton + Nicotinamide adenine dinucleotide - reduced  (cytosol)
   Genes: WP_001075686.1 or WP_001526996.1 or WP_000153502.1 or WP_001362511.1

22. Acetyl Coenzyme A Synthetase (ACS), EC 6.2.1.1
   Acetate + ATP + Coenzyme A → Acetyl-CoA + AMP + Diphosphate  (cytosol)
   Genes: WP_001523682.1 or WEO_RS01715

23. pyruvate dehydrogenase (dihydrolipoamide) reversible (PDHbr), EC 2.3.1.12
   S-Acetyldihydrolipoamide + Coenzyme A ⇌ Acetyl-CoA + dihydrolipoamide  (cytosol)
   Genes: WEO_RS22375

24. pyruvate dehydrogenase (dihydrolipoamide dehydrogenase) (PDHc), EC 1.8.1.4
   dihydrolipoamide + Nicotinamide adenine dinucleotide → proton + lipoamide + Nicotinamide adenine dinucleotide - reduced  (cytosol)
   Genes: WEO_RS22370 or WEO_RS01830 or WEO_RS22370 or WEO_RS21395

25. aldehyde dehydrogenase D glyceraldehyde NAD (ALDD8x)
   D-Glyceraldehyde + Water + Nicotinamide adenine dinucleotide → D-glycerate + 2 proton + Nicotinamide adenine dinucleotide - reduced  (cytosol)
   Genes: WP_001075686.1 or WP_001526996.1 or WP_001362511.1 or WP_000153502.1

26. 6-phospho-beta-glucosidase (BGLA1), EC 3.2.1.86
   6-Phospho-beta-D-glucosyl-(1,4)-D-glucose + Water → D-Glucose 6-phosphate + D-glucose  (cytosol)
   Genes: (WEO_RS07900 or WP_001350137.1 or WEO_RS03680 or WP_001527098.1) or (WEO_RS07900 or WP_001527098.1 or WP_001350137.1 or WEO_RS03680)

27. aldose 1-epimerase (glucose), reversible (GALM1r), EC 5.1.3.3
   beta D-glucose ⇌ D-glucose  (cytosol)
   Genes: (WEO_RS19515 or WP_001167545.1 or WP_001525389.1) or (WEO_RS19500 or WP_001527251.1)

28. Hexokinase (D-Glucose:ATP) (HEX1), EC 2.7.1.1, 2.7.1.2
   ATP + D-glucose → ADP + D-Glucose 6-phosphate + proton  (cytosol)
   Genes: WP_000170355.1 or WEO_RS10200

29. Enolase (ENO), EC 4.2.1.11
   D-Glycerate 2-phosphate ⇌ Water + Phosphoenolpyruvate  (cytosol)
   Genes: 1169347.3.3118_3.peg

30. Pyruvate Kinase (PYK), EC 2.7.1.40
   ADP + proton + Phosphoenolpyruvate → ATP + Pyruvate  (cytosol)
   Genes: 1169347.3.1942_36.peg or 1169347.3.2126_36.peg

31. L-Lactate Dehydrogenase (LDH_L), EC 1.1.1.27
   L-lactate + Nicotinamide adenine dinucleotide ⇌ proton + Nicotinamide adenine dinucleotide - reduced + Pyruvate  (cytosol)
   Genes: WEO_RS04295 or WEO_RS04295

32. phosphoenolpyruvate synthase (PPS), EC 2.7.9.2
   ATP + Water + Pyruvate → AMP + 2 proton + Phosphoenolpyruvate + hydrogenphosphate  (cytosol)
   Genes: WEO_RS14030 or WP_000069375.1

33. fructose-1-phosphate kinase (FRUK), EC 2.7.1.56
   ATP + D-Fructose 1-phosphate → ADP + D-Fructose 1,6-bisphosphate + proton  (cytosol)
   Genes: (unknown gene and (WEO_RS11520 or WP_000091263.1)) or (WP_001526768.1 or WEO_RS19510)

34. Glucose-1-phosphatase, irreversible (G1PPi)
   D-Glucose 1-phosphate + Water → D-glucose + hydrogenphosphate  (cytosol)
   Genes: WEO_RS18395 or WP_001298594.1

35. glucose-1-phosphate adenylyltransferase (GLGC), EC 2.7.7.27
   ATP + D-Glucose 1-phosphate + proton → ADP alpha-D-glucoside(2-) + Diphosphate  (cytosol)
   Genes: unknown gene and (WEO_RS05195 or WP_000253971.1)

36. ATPD-glucose 6-phosphotransferase (HEXb), EC 2.7.1.1
   ATP + beta D-glucose → ADP + beta-D-glucose 6-phosphate + proton  (cytosol)
   Genes: WEO_RS10200 or WP_000170355.1

37. 3-Phospho-D-erythronate hydro-lyase (PEHL)
   3-Phospho-D-erythronate ⇌ Water + Phosphoenol-4-deoxy-3-tetrulosonate  (cytosol)
   Genes: WP_001527355.1 or WEO_RS11055

38. Phosphofructokinase (PFK_2), EC 2.7.1.11
   ATP + D-Tagatose 6-phosphate → ADP + proton + D-Tagatose 1,6-biphosphate  (cytosol)
   Genes: ((WP_000091263.1 or WEO_RS11520) and unknown gene) or WEO_RS02600 or (WEO_RS19510 or WP_001526768.1)

Genes: WEO_RS07900, WP_001350137.1, WP_001527098.1, WEO_RS03680, WP_001523682.1, WEO_RS01715, WEO_RS18520, WP_000775772.1, WEO_RS16495, WP_001058802.1, WEO_RS21280, WEO_RS00645, WP_001526755.1, WEO_RS16860, WEO_RS19840, WEO_RS04370, WP_001528229.1, WEO_RS15715, WP_001075686.1, WP_001526996.1, WP_000153502.1, WP_001362511.1, WEO_RS12075, 1169347.3.3118_3.peg, 1169347.3.2428_4.peg, 1169347.3.3277_5.peg, 1169347.3.3878_5.peg, 1169347.3.3287_10.peg, 1169347.3.4366_10.peg, 1169347.3.4724_8.peg, WEO_RS11520, WP_000091263.1, WP_001526768.1, WEO_RS19510, WEO_RS18395, WP_001298594.1, WP_000789981.1, WEO_RS02005, WEO_RS19515, WP_001167545.1, WP_001525389.1, WEO_RS19500, WP_001527251.1, 1169347.3.1526_11.peg, WEO_RS05195, WP_000253971.1, WP_000170355.1, WEO_RS10200, WEO_RS04295, WEO_RS22375, WEO_RS22370, WEO_RS01830, WEO_RS21395, WP_001527355.1, WEO_RS11055, 1169347.3.1989_23.peg, 1169347.3.4357_22.peg, WEO_RS02600, 1169347.3.4471_27.peg, 1169347.3.3278_30.peg, 1169347.3.48_33.peg, 1169347.3.788_33.peg, WEO_RS19780, WP_001295873.1, WEO_RS14030, WP_000069375.1, 1169347.3.1942_36.peg, 1169347.3.2126_36.peg, 1169347.3.4360_45.peg